Carnitine shuttle (endoplasmic reticular) in Homo sapiens
Subsystem of blankName (saracardoso/Metabolic_Models), a genome-scale metabolic model of Homo sapiens. It holds 131 reactions and 7 genes.

1. MAR02780, EC 2.3.1.7
   CoA + O-acetylcarnitine <-> acetyl-CoA + L-carnitine  (endoplasmic reticulum)
   Genes: CRAT
   Evidence: PMID 14598172, 2351134, 6361812, 8132483
   KEGG R02396; MetaNetX MNXR96926

2. MAR02778
   L-carnitine [cytosol] + O-acetylcarnitine [endoplasmic reticulum] <-> L-carnitine [endoplasmic reticulum] + O-acetylcarnitine [cytosol]
   Genes: SLC22A5
   Evidence: PMID 14598172, 18406340, 6361812, 8132483, 1735445, 1988962, 2351134, 2355017, 7892212
   MetaNetX MNXR96898

3. MAR02783
   L-carnitine [cytosol] + malonyl-carnitin [endoplasmic reticulum] <-> L-carnitine [endoplasmic reticulum] + malonyl-carnitin [cytosol]
   Genes: SLC25A20 or SLC25A29
   Evidence: PMID 14598172, 18406340, 6361812, 8132483, 1735445, 1988962, 2351134, 2355017, 7892212
   MetaNetX MNXR105420

4. MAR02785, EC 2.3.1.7
   CoA + malonyl-carnitin <-> L-carnitine + malonyl-CoA  (endoplasmic reticulum)
   Genes: CRAT
   Evidence: PMID 1735445, 1988962, 2355017, 6361812, 7892212
   KEGG R01923; MetaNetX MNXR105343, MNXR107232

5. MAR02787
   dodecanoylcarnitine [endoplasmic reticulum] + L-carnitine [cytosol] <-> dodecanoylcarnitine [cytosol] + L-carnitine [endoplasmic reticulum]
   Genes: SLC22A5

6. MAR02788, EC 2.3.1.7
   CoA + dodecanoylcarnitine <-> lauroyl-CoA + L-carnitine  (endoplasmic reticulum)
   Genes: CRAT

7. MAR02789
   L-carnitine [cytosol] + tridecanoylcarnitine [endoplasmic reticulum] <-> L-carnitine [endoplasmic reticulum] + tridecanoylcarnitine [cytosol]
   Genes: SLC22A5

8. MAR02790, EC 2.3.1.7
   CoA + tridecanoylcarnitine <-> L-carnitine + tridecanoyl-CoA  (endoplasmic reticulum)
   Genes: CRAT

9. MAR02791
   L-carnitine [cytosol] + tetradecanoylcarnitine [endoplasmic reticulum] <-> L-carnitine [endoplasmic reticulum] + tetradecanoylcarnitine [cytosol]
   Genes: SLC22A5

10. MAR02792, EC 2.3.1.7
   CoA + tetradecanoylcarnitine <-> L-carnitine + myristoyl-CoA  (endoplasmic reticulum)
   Genes: CRAT

11. MAR02793
   L-carnitine [cytosol] + tetradecenoylcarnitine(5) [endoplasmic reticulum] <-> L-carnitine [endoplasmic reticulum] + tetradecenoylcarnitine(5) [cytosol]
   Genes: SLC22A5

12. MAR02794, EC 2.3.1.7
   (9E)-tetradecenoyl-CoA + L-carnitine <-> CoA + tetradecenoylcarnitine(5)  (endoplasmic reticulum)
   Genes: CRAT

13. MAR02795
   L-carnitine [cytosol] + tetradecenoylcarnitine(7) [endoplasmic reticulum] <-> L-carnitine [endoplasmic reticulum] + tetradecenoylcarnitine(7) [cytosol]
   Genes: SLC22A5

14. MAR02796, EC 2.3.1.7
   (7Z)-tetradecenoyl-CoA + L-carnitine <-> CoA + tetradecenoylcarnitine(7)  (endoplasmic reticulum)
   Genes: CRAT

15. MAR02797
   L-carnitine [cytosol] + tetradecenoylcarnitine(9) [endoplasmic reticulum] <-> L-carnitine [endoplasmic reticulum] + tetradecenoylcarnitine(9) [cytosol]
   Genes: SLC22A5

16. MAR02798, EC 2.3.1.7
   5-tetradecenoyl-CoA + L-carnitine <-> CoA + tetradecenoylcarnitine(9)  (endoplasmic reticulum)
   Genes: CRAT

17. MAR02799
   L-carnitine [cytosol] + pentadecanoylcarnitine [endoplasmic reticulum] <-> L-carnitine [endoplasmic reticulum] + pentadecanoylcarnitine [cytosol]
   Genes: SLC22A5

18. MAR02800, EC 2.3.1.7
   CoA + pentadecanoylcarnitine <-> L-carnitine + pentadecanoyl-CoA  (endoplasmic reticulum)
   Genes: CRAT

19. MAR02801
   L-carnitine [cytosol] + L-palmitoylcarnitine [endoplasmic reticulum] <-> L-carnitine [endoplasmic reticulum] + L-palmitoylcarnitine [cytosol]
   Genes: SLC22A5
   Evidence: PMID 14598172, 18406340, 6361812, 8132483, 1735445, 1988962, 2351134, 2355017, 7892212, 9399886
   MetaNetX MNXR105417

20. MAR02803, EC 2.3.1.7
   CoA + L-palmitoylcarnitine <-> L-carnitine + palmitoyl-CoA  (endoplasmic reticulum)
   Genes: CRAT
   Evidence: PMID 1735445, 1988962, 2355017, 6361812, 7892212, 7711730
   KEGG R01923; MetaNetX MNXR107232, MNXR96384

21. MAR02805
   hexadecenoylcarnitine(9) [endoplasmic reticulum] + L-carnitine [cytosol] <-> hexadecenoylcarnitine(9) [cytosol] + L-carnitine [endoplasmic reticulum]
   Genes: SLC22A5

22. MAR02806, EC 2.3.1.7
   7-hexadecenoyl-CoA + L-carnitine <-> CoA + hexadecenoylcarnitine(9)  (endoplasmic reticulum)
   Genes: CRAT

23. MAR02807
   L-carnitine [cytosol] + palmitoleoyl-carnitine [endoplasmic reticulum] <-> L-carnitine [endoplasmic reticulum] + palmitoleoyl-carnitine [cytosol]
   Genes: SLC22A5
   Evidence: PMID 14598172, 18406340, 6361812, 8132483, 1735445, 1988962, 2351134, 2355017, 7892212
   MetaNetX MNXR105418

24. MAR02809, EC 2.3.1.7
   CoA + palmitoleoyl-carnitine <-> L-carnitine + palmitoleoyl-CoA  (endoplasmic reticulum)
   Genes: CRAT
   Evidence: PMID 1735445, 1988962, 2355017, 6361812, 7892212
   KEGG R01923; MetaNetX MNXR107232, MNXR96387

25. MAR02811
   heptadecanoylcarnitine [endoplasmic reticulum] + L-carnitine [cytosol] <-> heptadecanoylcarnitine [cytosol] + L-carnitine [endoplasmic reticulum]
   Genes: SLC22A5

26. MAR02812, EC 2.3.1.7
   CoA + heptadecanoylcarnitine <-> heptadecanoyl-CoA + L-carnitine  (endoplasmic reticulum)
   Genes: CRAT

27. MAR02813
   heptadecenoylcarnitine(7) [endoplasmic reticulum] + L-carnitine [cytosol] <-> heptadecenoylcarnitine(7) [cytosol] + L-carnitine [endoplasmic reticulum]
   Genes: SLC22A5

28. MAR02814, EC 2.3.1.7
   (10Z)-heptadecenoyl-CoA + L-carnitine <-> CoA + heptadecenoylcarnitine(7)  (endoplasmic reticulum)
   Genes: CRAT

29. MAR02815
   heptadecenoylcarnitine(8) [endoplasmic reticulum] + L-carnitine [cytosol] <-> heptadecenoylcarnitine(8) [cytosol] + L-carnitine [endoplasmic reticulum]
   Genes: SLC22A5

30. MAR02816, EC 2.3.1.7
   9-heptadecenoyl-CoA + L-carnitine <-> CoA + heptadecenoylcarnitine(8)  (endoplasmic reticulum)
   Genes: CRAT

31. MAR02817
   L-carnitine [cytosol] + stearoylcarnitine [endoplasmic reticulum] <-> L-carnitine [endoplasmic reticulum] + stearoylcarnitine [cytosol]
   Genes: SLC22A5

32. MAR02819, EC 2.3.1.7
   CoA + stearoylcarnitine <-> L-carnitine + stearoyl-CoA  (endoplasmic reticulum)
   Genes: CRAT

33. MAR02821
   L-carnitine [cytosol] + octadecenoylcarnitine(5) [endoplasmic reticulum] <-> L-carnitine [endoplasmic reticulum] + octadecenoylcarnitine(5) [cytosol]
   Genes: SLC22A5

34. MAR02822, EC 2.3.1.7
   (13Z)-octadecenoyl-CoA + L-carnitine <-> CoA + octadecenoylcarnitine(5)  (endoplasmic reticulum)
   Genes: CRAT

35. MAR02823
   L-carnitine [cytosol] + octadecenoylcarnitine(7) [endoplasmic reticulum] <-> L-carnitine [endoplasmic reticulum] + octadecenoylcarnitine(7) [cytosol]
   Genes: SLC22A5

36. MAR02824, EC 2.3.1.7
   CoA + octadecenoylcarnitine(7) <-> cis-vaccenoyl-CoA + L-carnitine  (endoplasmic reticulum)
   Genes: CRAT

37. MAR02825
   L-carnitine [endoplasmic reticulum] + L-oleoylcarnitine [cytosol] -> L-carnitine [cytosol] + L-oleoylcarnitine [endoplasmic reticulum]
   Genes: SLC22A5
   Evidence: PMID 14598172, 18406340, 6361812, 8132483, 1735445, 1988962, 2351134, 2355017, 7892212

38. MAR02831
   L-carnitine [cytosol] + octadecenoylcarnitine(11) [endoplasmic reticulum] <-> L-carnitine [endoplasmic reticulum] + octadecenoylcarnitine(11) [cytosol]
   Genes: SLC22A5

39. MAR02827, EC 2.3.1.7
   CoA + L-oleoylcarnitine <-> L-carnitine + oleoyl-CoA  (endoplasmic reticulum)
   Genes: CRAT
   Evidence: PMID 1735445, 1988962, 2355017, 6361812, 7892212

40. MAR02829
   (9E)-octadecenoylcarnitine [cytosol] + L-carnitine [endoplasmic reticulum] -> (9E)-octadecenoylcarnitine [endoplasmic reticulum] + L-carnitine [cytosol]
   Genes: SLC22A5

41. MAR02830, EC 2.3.1.7
   (9E)-octadecenoylcarnitine + CoA -> (9E)-octadecenoyl-CoA + L-carnitine  (endoplasmic reticulum)
   Genes: CRAT

42. MAR02832, EC 2.3.1.7
   (7Z)-octadecenoyl-CoA + L-carnitine <-> CoA + octadecenoylcarnitine(11)  (endoplasmic reticulum)
   Genes: CRAT

43. MAR02833
   (6Z,9Z)-octadecadienoylcarnitine [cytosol] + L-carnitine [endoplasmic reticulum] -> (6Z,9Z)-octadecadienoylcarnitine [endoplasmic reticulum] + L-carnitine [cytosol]
   Genes: SLC22A5

44. MAR02834, EC 2.3.1.7
   (6Z,9Z)-octadecadienoylcarnitine + CoA -> (6Z,9Z)-octadecadienoyl-CoA + L-carnitine  (endoplasmic reticulum)
   Genes: CRAT

45. MAR02835
   L-carnitine [cytosol] + nonadecanoylcarnitine [endoplasmic reticulum] <-> L-carnitine [endoplasmic reticulum] + nonadecanoylcarnitine [cytosol]
   Genes: SLC22A5

46. MAR02836, EC 2.3.1.7
   CoA + nonadecanoylcarnitine <-> L-carnitine + nonadecanoyl-CoA  (endoplasmic reticulum)
   Genes: CRAT

47. MAR02837
   eicosanoylcarnitine [endoplasmic reticulum] + L-carnitine [cytosol] <-> eicosanoylcarnitine [cytosol] + L-carnitine [endoplasmic reticulum]
   Genes: SLC22A5

48. MAR02838, EC 2.3.1.7
   CoA + eicosanoylcarnitine <-> eicosanoyl-CoA + L-carnitine  (endoplasmic reticulum)
   Genes: CRAT

49. MAR02839
   eicosenoylcarnitine(9) [endoplasmic reticulum] + L-carnitine [cytosol] <-> eicosenoylcarnitine(9) [cytosol] + L-carnitine [endoplasmic reticulum]
   Genes: SLC22A5

50. MAR02840, EC 2.3.1.7
   (11Z)-eicosenoyl-CoA + L-carnitine <-> CoA + eicosenoylcarnitine(9)  (endoplasmic reticulum)
   Genes: CRAT

51. MAR02841
   eicosenoylcarnitine(11) [endoplasmic reticulum] + L-carnitine [cytosol] <-> eicosenoylcarnitine(11) [cytosol] + L-carnitine [endoplasmic reticulum]
   Genes: SLC22A5

52. MAR02842, EC 2.3.1.7
   9-eicosenoyl-CoA + L-carnitine <-> CoA + eicosenoylcarnitine(11)  (endoplasmic reticulum)
   Genes: CRAT

53. MAR02843
   eicosenoylcarnitine(7) [endoplasmic reticulum] + L-carnitine [cytosol] <-> eicosenoylcarnitine(7) [cytosol] + L-carnitine [endoplasmic reticulum]
   Genes: SLC22A5

54. MAR02844, EC 2.3.1.7
   (13Z)-eicosenoyl-CoA + L-carnitine <-> CoA + eicosenoylcarnitine(7)  (endoplasmic reticulum)
   Genes: CRAT

55. MAR02845
   (8Z,11Z)-eicosadienoylcarnitine [cytosol] + L-carnitine [endoplasmic reticulum] <-> (8Z,11Z)-eicosadienoylcarnitine [endoplasmic reticulum] + L-carnitine [cytosol]
   Genes: SLC22A5

56. MAR02846, EC 2.3.1.7
   (8Z,11Z)-eicosadienoyl-CoA + L-carnitine <-> (8Z,11Z)-eicosadienoylcarnitine + CoA  (endoplasmic reticulum)
   Genes: CRAT

57. MAR02847
   (5Z,8Z,11Z)-eicosatrienoylcarnitine [cytosol] + L-carnitine [endoplasmic reticulum] <-> (5Z,8Z,11Z)-eicosatrienoylcarnitine [endoplasmic reticulum] + L-carnitine [cytosol]
   Genes: SLC22A5

58. MAR02848, EC 2.3.1.7
   (5Z,8Z,11Z)-eicosatrienoyl-CoA + L-carnitine <-> (5Z,8Z,11Z)-eicosatrienoylcarnitine + CoA  (endoplasmic reticulum)
   Genes: CRAT

59. MAR02849
   heneicosanoylcarnitine [endoplasmic reticulum] + L-carnitine [cytosol] <-> heneicosanoylcarnitine [cytosol] + L-carnitine [endoplasmic reticulum]
   Genes: SLC22A5

60. MAR02850, EC 2.3.1.7
   CoA + heneicosanoylcarnitine <-> heneicosanoyl-CoA + L-carnitine  (endoplasmic reticulum)
   Genes: CRAT

61. MAR02851
   docosanoylcarnitine [endoplasmic reticulum] + L-carnitine [cytosol] <-> docosanoylcarnitine [cytosol] + L-carnitine [endoplasmic reticulum]
   Genes: SLC22A5

62. MAR02852, EC 2.3.1.7
   CoA + docosanoylcarnitine <-> docosanoyl-CoA + L-carnitine  (endoplasmic reticulum)
   Genes: CRAT

63. MAR02853
   docosenoylcarnitine [endoplasmic reticulum] + L-carnitine [cytosol] <-> docosenoylcarnitine [cytosol] + L-carnitine [endoplasmic reticulum]
   Genes: SLC22A5

64. MAR02854, EC 2.3.1.7
   (13Z)-docosenoyl-CoA + L-carnitine <-> CoA + docosenoylcarnitine  (endoplasmic reticulum)
   Genes: CRAT

65. MAR02855
   docosenoylcarnitine(11) [endoplasmic reticulum] + L-carnitine [cytosol] <-> docosenoylcarnitine(11) [cytosol] + L-carnitine [endoplasmic reticulum]
   Genes: SLC22A5

66. MAR02856, EC 2.3.1.7
   (11Z)-docosenoyl-CoA + L-carnitine <-> CoA + docosenoylcarnitine(11)  (endoplasmic reticulum)
   Genes: CRAT

67. MAR02857
   L-carnitine [cytosol] + octadecatrienoylcarnitine [endoplasmic reticulum] <-> L-carnitine [endoplasmic reticulum] + octadecatrienoylcarnitine [cytosol]
   Genes: SLC22A5

68. MAR02859, EC 2.3.1.7
   CoA + octadecatrienoylcarnitine <-> L-carnitine + linolenoyl-CoA  (endoplasmic reticulum)
   Genes: CRAT

69. MAR02861
   (6Z,9Z,12Z,15Z)-octadecatetraenoylcarnitine [cytosol] + L-carnitine [endoplasmic reticulum] <-> (6Z,9Z,12Z,15Z)-octadecatetraenoylcarnitine [endoplasmic reticulum] + L-carnitine [cytosol]
   Genes: SLC22A5

70. MAR02862, EC 2.3.1.7
   (6Z,9Z,12Z,15Z)-octadecatetraenoyl-CoA + L-carnitine <-> (6Z,9Z,12Z,15Z)-octadecatetraenoylcarnitine + CoA  (endoplasmic reticulum)
   Genes: CRAT

71. MAR02863
   (8Z,11Z,14Z,17Z)-eicosatetraenoylcarnitine [cytosol] + L-carnitine [endoplasmic reticulum] <-> (8Z,11Z,14Z,17Z)-eicosatetraenoylcarnitine [endoplasmic reticulum] + L-carnitine [cytosol]
   Genes: SLC22A5

72. MAR02864, EC 2.3.1.7
   (8Z,11Z,14Z,17Z)-eicosatetraenoyl-CoA + L-carnitine <-> (8Z,11Z,14Z,17Z)-eicosatetraenoylcarnitine + CoA  (endoplasmic reticulum)
   Genes: CRAT

73. MAR02865
   (5Z,8Z,11Z,14Z,17Z)-eicosapentaenoylcarnitine [cytosol] + L-carnitine [endoplasmic reticulum] <-> (5Z,8Z,11Z,14Z,17Z)-eicosapentaenoylcarnitine [endoplasmic reticulum] + L-carnitine [cytosol]
   Genes: SLC22A5

74. MAR02866, EC 2.3.1.7
   (5Z,8Z,11Z,14Z,17Z)-eicosapentaenoyl-CoA + L-carnitine <-> (5Z,8Z,11Z,14Z,17Z)-eicosapentaenoylcarnitine + CoA  (endoplasmic reticulum)
   Genes: CRAT

75. MAR02867
   (7Z,10Z,13Z,16Z,19Z)-docosapentaenoylcarnitine [cytosol] + L-carnitine [endoplasmic reticulum] <-> (7Z,10Z,13Z,16Z,19Z)-docosapentaenoylcarnitine [endoplasmic reticulum] + L-carnitine [cytosol]
   Genes: SLC22A5

76. MAR02868, EC 2.3.1.7
   (7Z,10Z,13Z,16Z,19Z)-docosapentaenoyl-CoA + L-carnitine <-> (7Z,10Z,13Z,16Z,19Z)-docosapentaenoylcarnitine + CoA  (endoplasmic reticulum)
   Genes: CRAT

77. MAR02869
   docosahexaenoylcarnitine [endoplasmic reticulum] + L-carnitine [cytosol] <-> docosahexaenoylcarnitine [cytosol] + L-carnitine [endoplasmic reticulum]
   Genes: SLC22A5

78. MAR02870, EC 2.3.1.7
   (4Z,7Z,10Z,13Z,16Z,19Z)-docosahexaenoyl-CoA + L-carnitine <-> CoA + docosahexaenoylcarnitine  (endoplasmic reticulum)
   Genes: CRAT

79. MAR02871
   (11Z,14Z,17Z)-eicosatrienoylcarnitine [cytosol] + L-carnitine [endoplasmic reticulum] <-> (11Z,14Z,17Z)-eicosatrienoylcarnitine [endoplasmic reticulum] + L-carnitine [cytosol]
   Genes: SLC22A5

80. MAR02872, EC 2.3.1.7
   (11Z,14Z,17Z)-eicosatrienoyl-CoA + L-carnitine <-> (11Z,14Z,17Z)-eicosatrienoylcarnitine + CoA  (endoplasmic reticulum)
   Genes: CRAT

81. MAR02873
   13,16,19-docosatrienoylcarnitine [cytosol] + L-carnitine [endoplasmic reticulum] <-> 13,16,19-docosatrienoylcarnitine [endoplasmic reticulum] + L-carnitine [cytosol]
   Genes: SLC22A5

82. MAR02874, EC 2.3.1.7
   13,16,19-docosatrienoyl-CoA + L-carnitine <-> 13,16,19-docosatrienoylcarnitine + CoA  (endoplasmic reticulum)
   Genes: CRAT

83. MAR02875
   10,13,16,19-docosatetraenoylcarnitine [cytosol] + L-carnitine [endoplasmic reticulum] <-> 10,13,16,19-docosatetraenoylcarnitine [endoplasmic reticulum] + L-carnitine [cytosol]
   Genes: SLC22A5

84. MAR02876, EC 2.3.1.7
   10,13,16,19-docosatetraenoyl-CoA + L-carnitine <-> 10,13,16,19-docosatetraenoylcarnitine + CoA  (endoplasmic reticulum)
   Genes: CRAT

85. MAR02878
   12,15,18,21-tetracosatetraenoylcarnitine [cytosol] + L-carnitine [endoplasmic reticulum] <-> 12,15,18,21-tetracosatetraenoylcarnitine [endoplasmic reticulum] + L-carnitine [cytosol]
   Genes: SLC22A5

86. MAR02879, EC 2.3.1.7
   12,15,18,21-tetracosatetraenoyl-CoA + L-carnitine <-> 12,15,18,21-tetracosatetraenoylcarnitine + CoA  (endoplasmic reticulum)
   Genes: CRAT

87. MAR02880
   L-carnitine [cytosol] + linoleic-carnitine [endoplasmic reticulum] <-> L-carnitine [endoplasmic reticulum] + linoleic-carnitine [cytosol]
   Genes: SLC22A5
   MetaNetX MNXR105419

88. MAR02882, EC 2.3.1.7
   CoA + linoleic-carnitine <-> L-carnitine + linoleoyl-CoA  (endoplasmic reticulum)
   Genes: CRAT
   KEGG R01923; MetaNetX MNXR101105, MNXR107232

89. MAR02884
   gamma-linolenoylcarnitine [endoplasmic reticulum] + L-carnitine [cytosol] <-> gamma-linolenoylcarnitine [cytosol] + L-carnitine [endoplasmic reticulum]
   Genes: SLC22A5

90. MAR02886, EC 2.3.1.7
   CoA + gamma-linolenoylcarnitine <-> gamma-linolenoyl-CoA + L-carnitine  (endoplasmic reticulum)
   Genes: CRAT

91. MAR02888
   eicosatrienoylcarnitine [endoplasmic reticulum] + L-carnitine [cytosol] <-> eicosatrienoylcarnitine [cytosol] + L-carnitine [endoplasmic reticulum]
   Genes: SLC22A5

92. MAR02890, EC 2.3.1.7
   CoA + eicosatrienoylcarnitine <-> dihomo-gamma-linolenoyl-CoA + L-carnitine  (endoplasmic reticulum)
   Genes: CRAT

93. MAR02892
   arachidonyl-carnitine [endoplasmic reticulum] + L-carnitine [cytosol] <-> arachidonyl-carnitine [cytosol] + L-carnitine [endoplasmic reticulum]
   Genes: SLC22A5
   MetaNetX MNXR105421

94. MAR02894, EC 2.3.1.7
   arachidonyl-carnitine + CoA <-> arachidonyl-CoA + L-carnitine  (endoplasmic reticulum)
   Genes: CRAT
   KEGG R01923; MetaNetX MNXR107232, MNXR96400

95. MAR02896
   L-carnitine [cytosol] + ocosatetraenoylcarnitine [endoplasmic reticulum] <-> L-carnitine [endoplasmic reticulum] + ocosatetraenoylcarnitine [cytosol]
   Genes: SLC22A5

96. MAR02897, EC 2.3.1.7
   (7Z,10Z,13Z,16Z)-docosatetraenoyl-CoA + L-carnitine <-> CoA + ocosatetraenoylcarnitine  (endoplasmic reticulum)
   Genes: CRAT

97. MAR02898
   (4Z,7Z,10Z,13Z,16Z)-docosapentaenoylcarnitine [cytosol] + L-carnitine [endoplasmic reticulum] <-> (4Z,7Z,10Z,13Z,16Z)-docosapentaenoylcarnitine [endoplasmic reticulum] + L-carnitine [cytosol]
   Genes: SLC22A5

98. MAR02899, EC 2.3.1.7
   (4Z,7Z,10Z,13Z,16Z)-docosapentaenoyl-CoA + L-carnitine <-> (4Z,7Z,10Z,13Z,16Z)-docosapentaenoylcarnitine + CoA  (endoplasmic reticulum)
   Genes: CRAT

99. MAR02900
   eicosadienoylcarnitine [endoplasmic reticulum] + L-carnitine [cytosol] <-> eicosadienoylcarnitine [cytosol] + L-carnitine [endoplasmic reticulum]
   Genes: SLC22A5

100. MAR02901, EC 2.3.1.7
   (11Z,14Z)-eicosadienoyl-CoA + L-carnitine <-> CoA + eicosadienoylcarnitine  (endoplasmic reticulum)
   Genes: CRAT

101. MAR02902
   (13Z,16Z)-docosadienoylcarnitine [cytosol] + L-carnitine [endoplasmic reticulum] <-> (13Z,16Z)-docosadienoylcarnitine [endoplasmic reticulum] + L-carnitine [cytosol]
   Genes: SLC22A5

102. MAR02903, EC 2.3.1.7
   (13Z,16Z)-docosadienoyl-CoA + L-carnitine <-> (13Z,16Z)-docosadienoylcarnitine + CoA + H+  (endoplasmic reticulum)
   Genes: CRAT

103. MAR02904
   10,13,16-docosatrienoylcarnitine [cytosol] + L-carnitine [endoplasmic reticulum] <-> 10,13,16-docosatrienoylcarnitine [endoplasmic reticulum] + L-carnitine [cytosol]
   Genes: SLC22A5

104. MAR02905, EC 2.3.1.7
   10,13,16-docosatrienoyl-CoA + L-carnitine <-> 10,13,16-docosatrienoylcarnitine + CoA  (endoplasmic reticulum)
   Genes: CRAT

105. MAR02906, EC 2.3.1.21
   CoA + tricosanoylcarnitine <-> L-carnitine + tricosanoyl-CoA  (cytosol)
   Genes: CPT1A or CPT1C or CPT1B

106. MAR02907
   L-carnitine [cytosol] + tricosanoylcarnitine [endoplasmic reticulum] <-> L-carnitine [endoplasmic reticulum] + tricosanoylcarnitine [cytosol]
   Genes: SLC22A5

107. MAR02908, EC 2.3.1.7
   CoA + tricosanoylcarnitine <-> L-carnitine + tricosanoyl-CoA  (endoplasmic reticulum)
   Genes: CRAT

108. MAR02910
   L-carnitine [cytosol] + tetracosanoylcarnitine [endoplasmic reticulum] <-> L-carnitine [endoplasmic reticulum] + tetracosanoylcarnitine [cytosol]
   Genes: SLC22A5

109. MAR02911, EC 2.3.1.7
   CoA + tetracosanoylcarnitine <-> L-carnitine + tetracosanoyl-CoA  (endoplasmic reticulum)
   Genes: CRAT

110. MAR02913
   (15Z)-tetracosenoylcarnitine [cytosol] + L-carnitine [endoplasmic reticulum] <-> (15Z)-tetracosenoylcarnitine [endoplasmic reticulum] + L-carnitine [cytosol]
   Genes: SLC22A5

111. MAR02914, EC 2.3.1.7
   (15Z)-tetracosenoyl-CoA + L-carnitine <-> (15Z)-tetracosenoylcarnitine + CoA  (endoplasmic reticulum)
   Genes: CRAT

112. MAR02909, EC 2.3.1.21
   CoA + tetracosanoylcarnitine <-> L-carnitine + tetracosanoyl-CoA  (cytosol)
   Genes: CPT1A or CPT1C or CPT1B

113. MAR02912, EC 2.3.1.21
   (15Z)-tetracosenoyl-CoA + L-carnitine <-> (15Z)-tetracosenoylcarnitine + CoA  (cytosol)
   Genes: CPT1A or CPT1C or CPT1B

114. MAR02915, EC 2.3.1.21
   CoA + hexacosanoylcarnitine <-> hexacosanoyl-CoA + L-carnitine  (cytosol)
   Genes: CPT1A or CPT1C or CPT1B

115. MAR02916
   hexacosanoylcarnitine [endoplasmic reticulum] + L-carnitine [cytosol] <-> hexacosanoylcarnitine [cytosol] + L-carnitine [endoplasmic reticulum]
   Genes: SLC22A5

116. MAR02917, EC 2.3.1.7
   CoA + hexacosanoylcarnitine <-> hexacosanoyl-CoA + L-carnitine  (endoplasmic reticulum)
   Genes: CRAT

117. MAR02919
   hexacosenoylcarnitine [endoplasmic reticulum] + L-carnitine [cytosol] <-> hexacosenoylcarnitine [cytosol] + L-carnitine [endoplasmic reticulum]
   Genes: SLC22A5

118. MAR02918, EC 2.3.1.21
   CoA + hexacosenoylcarnitine <-> hexacosenoyl-CoA + L-carnitine  (cytosol)
   Genes: CPT1A or CPT1C or CPT1B

119. MAR02921, EC 2.3.1.21
   (9Z,12Z,15Z,18Z,21Z)-tetracosapentaenoyl-CoA + L-carnitine -> (9Z,12Z,15Z,18Z,21Z)-tetracosapentaenoylcarnitine + CoA  (cytosol)
   Genes: CPT1A or CPT1C or CPT1B Closed in the default model.

120. MAR02922
   (9Z,12Z,15Z,18Z,21Z)-tetracosapentaenoylcarnitine [cytosol] + L-carnitine [endoplasmic reticulum] <-> (9Z,12Z,15Z,18Z,21Z)-tetracosapentaenoylcarnitine [endoplasmic reticulum] + L-carnitine [cytosol]
   Genes: SLC22A5

121. MAR02923, EC 2.3.1.7
   (9Z,12Z,15Z,18Z,21Z)-tetracosapentaenoyl-CoA + L-carnitine <-> (9Z,12Z,15Z,18Z,21Z)-tetracosapentaenoylcarnitine + CoA  (endoplasmic reticulum)
   Genes: CRAT

122. MAR02924, EC 2.3.1.21
   (9Z,12Z,15Z,18Z)-tetracosatetraenoyl-CoA + L-carnitine -> (9Z,12Z,15Z,18Z)-tetracosatetraenoylcarnitine + CoA  (cytosol)
   Genes: CPT1A or CPT1C or CPT1B Closed in the default model.

123. MAR02925
   (9Z,12Z,15Z,18Z)-tetracosatetraenoylcarnitine [cytosol] + L-carnitine [endoplasmic reticulum] <-> (9Z,12Z,15Z,18Z)-tetracosatetraenoylcarnitine [endoplasmic reticulum] + L-carnitine [cytosol]
   Genes: SLC22A5

124. MAR02926, EC 2.3.1.7
   (9Z,12Z,15Z,18Z)-tetracosatetraenoyl-CoA + L-carnitine <-> (9Z,12Z,15Z,18Z)-tetracosatetraenoylcarnitine + CoA  (endoplasmic reticulum)
   Genes: CRAT

125. MAR02927, EC 2.3.1.21
   (6Z,9Z,12Z,15Z,18Z)-tetracosapentaenoyl-CoA + L-carnitine -> (6Z,9Z,12Z,15Z,18Z)-tetracosapentaenoylcarnitine + CoA  (cytosol)
   Genes: CPT1A or CPT1C or CPT1B Closed in the default model.

126. MAR02928
   (6Z,9Z,12Z,15Z,18Z)-tetracosapentaenoylcarnitine [cytosol] + L-carnitine [endoplasmic reticulum] <-> (6Z,9Z,12Z,15Z,18Z)-tetracosapentaenoylcarnitine [endoplasmic reticulum] + L-carnitine [cytosol]
   Genes: SLC22A5

127. MAR02929, EC 2.3.1.7
   (6Z,9Z,12Z,15Z,18Z)-tetracosapentaenoyl-CoA + L-carnitine <-> (6Z,9Z,12Z,15Z,18Z)-tetracosapentaenoylcarnitine + CoA  (endoplasmic reticulum)
   Genes: CRAT

128. MAR02930, EC 2.3.1.21
   (6Z,9Z,12Z,15Z,18Z,21Z)-tetracosahexaenoyl-CoA + L-carnitine <-> (6Z,9Z,12Z,15Z,18Z,21Z)-tetracosahexaenoylcarnitine + CoA  (cytosol)
   Genes: CPT1A or CPT1C or CPT1B

129. MAR02931
   (6Z,9Z,12Z,15Z,18Z,21Z)-tetracosahexaenoylcarnitine [cytosol] + L-carnitine [endoplasmic reticulum] <-> (6Z,9Z,12Z,15Z,18Z,21Z)-tetracosahexaenoylcarnitine [endoplasmic reticulum] + L-carnitine [cytosol]
   Genes: SLC22A5

130. MAR02932, EC 2.3.1.7
   (6Z,9Z,12Z,15Z,18Z,21Z)-tetracosahexaenoyl-CoA + L-carnitine <-> (6Z,9Z,12Z,15Z,18Z,21Z)-tetracosahexaenoylcarnitine + CoA  (endoplasmic reticulum)
   Genes: CRAT

131. MAR02920, EC 2.3.1.7
   CoA + hexacosenoylcarnitine <-> hexacosenoyl-CoA + L-carnitine  (endoplasmic reticulum)
   Genes: CRAT

Genes: SLC22A5, CRAT, SLC25A20, SLC25A29, CPT1A, CPT1C, CPT1B